One subsystem of Path2Models BMID000000142087, a genome-scale metabolic model of Bacillus thuringiensis serovar kurstaki str. HD73: 2 reactions and 1 gene.
The model assigns no subsystems; reactions are grouped by the KEGG pathway of their KEGG reaction, so a group may be only a fragment of its pathway. Arrows are two-way because the pipeline did not curate directions.

- 15(S)-HPETE(1-) + 2 glutathione <=> glutathione disulfide(2-) + H2O + 15(S)-HETE(1-) in the intracellular. Glutathione: 15-HPETE oxidoreductase (EC 1.11.1.9), encoded by HD73_2368.
- 2 glutathione + 5(S)-HPTE <=> glutathione disulfide(2-) + H2O + 5-hydroxy-6E,8Z,11Z,14Z-icosatetraenoate in the intracellular. Glutathione: 5-HPETE oxidoreductase (EC 1.11.1.9), encoded by HD73_2368.

Subsystem: Arachidonic acid metabolism